AGORA2 Streptococcus agalactiae GB00653: Glycine, serine, alanine, and threonine metabolism
Organism: Streptococcus agalactiae GB00653
16 reactions and 17 genes.

reaction | equation | compartment | EC | gene rule | PMID
ALSAR: O3-Acetyl-L-serine acetate-lyase (adding 3,4-dihydroxypyridin-1-yl) | 3,4-Dihydroxypyridine + O-Acetyl-L-serine <=> 3-(3,4-Dihydroxypyridin-1-yl)-L-alanine + Acetate + 2 H+ | cytosol | - | WP_000262522.1 or SAG0336_RS112545 | -
ASPKi: aspartate kinase, irreversible | L-aspartate + ATP => 4-Phospho-L-aspartate + ADP | cytosol | - | 1154927.3.1447.peg | -
ASAD: aspartate-semialdehyde dehydrogenase | L-Aspartate 4-semialdehyde + NADP+ + phosphate <=> 4-Phospho-L-aspartate + H+ + NADPH | cytosol | 1.2.1.11 | 1154927.3.2106_2.peg | -
CHOLD: choline dehydrogenase | Choline + NAD+ => betaine aldehyde + H+ + NADH | cytosol | 1.1.1.-, 1.1.1.1 | QOR44_RS07990 or SAG0336_RS119700 or SAG0336_RS119695 | -
GCCb: glycine cleavage complex | S-Aminomethyldihydrolipoylprotein + 5,6,7,8-Tetrahydrofolate => Dihydrolipolprotein + 5,10-Methylenetetrahydrofolate + Ammonium | cytosol | 2.1.2.10 | WP_000685111.1 or SAG0336_RS119825 | -
GHMT2r: Glycine Hydroxymethyltransferase, Reversible | L-serine + 5,6,7,8-Tetrahydrofolate <=> Glycine + H2O + 5,10-Methylenetetrahydrofolate | cytosol | 2.1.2.1 | 1154927.3.2087.peg | -
THRAr: Threonine Aldolase | L-threonine <=> Acetaldehyde + Glycine | cytosol | 4.1.2.5 | 1154927.3.1562.peg | -
GLYD: glycerate dehydrogenase | H+ + 3-hydroxypyruvate + NADH <=> D-glycerate + NAD+ | cytosol | 1.1.1.29 | SAG0336_RS114370 or SAG0336_RS114370 or SAG0336_RS114370 | -
GLYDy: Glycerate dehydrogenase (NADP) | H+ + 3-hydroxypyruvate + NADPH <=> D-glycerate + NADP+ | cytosol | 1.1.1.79, 1.1.1.81 | SAG0336_RS114370 or SAG0336_RS114370 | -
HSDx: homoserine dehydrogenase (NADH) | L-homoserine + NAD+ <=> L-Aspartate 4-semialdehyde + H+ + NADH | cytosol | 1.1.1.3 | 1154927.3.2042.peg | -
HSDy: homoserine dehydrogenase (NADPH) | L-homoserine + NADP+ <=> L-Aspartate 4-semialdehyde + H+ + NADPH | cytosol | 1.1.1.3 | 1154927.3.2042.peg | -
HSK: homoserine kinase | ATP + L-homoserine => ADP + H+ + O-phosphonato-L-homoserine(2-) | cytosol | 2.7.1.39 | 1154927.3.2043_6.peg | -
THRS: Threonine Synthase | H2O + O-phosphonato-L-homoserine(2-) => phosphate + L-threonine | cytosol | 4.2.3.1 | 1154927.3.659.peg | -
THRD_L: L-Threonine Deaminase | L-threonine => 2-Oxobutanoate + Ammonium | cytosol | 4.3.1.19 | - | -
PSERT: Phosphoserine Transaminase | 3-phosphonatooxypyruvate(3-) + L-glutamate => 2-Oxoglutarate + O-Phospho-L-serine | cytosol | 2.6.1.52 | 1154927.3.1703_2.peg | -
PSP_L: Phosphoserine Phosphatase (L-Serine) | H2O + O-Phospho-L-serine => phosphate + L-serine | cytosol | 3.1.3.3 | 1154927.3.202_4.peg | -